# Two-component system - Staphylococcus xylosus HKUOPL8
KEGG pathway sxy02020
Organism: Staphylococcus xylosus HKUOPL8 (Prokaryotes > Bacteria > Bacilli > Staphylococcus)
Genes are placed on KEGG's reference pathway by orthology. The organism may not use every step.
Class: Environmental Information Processing > Signal transduction

Interactions and regulation (reference wiring, genes placed by orthology):
  Orthophosphate is linked to BE24_06100 [phoR] (relation type not given).
  BE24_06100 [phoR] activates BE24_06105 [phoB1] by phosphorylation.
  BE24_06105 [phoB1] induces expression of BE24_09020 [ALP].
  BE24_03880 [desK] activates BE24_03885 [desR] by phosphorylation.
  BE24_03885 [desR] induces expression of BE24_00430 [FAD6].
  BE24_07345 [vraS] activates BE24_07340 [vraR] by phosphorylation.
  Oxygen is linked to BE24_04795 [resE] (relation type not given).
  BE24_04795 [resE] activates BE24_04800 [resD] by phosphorylation.
  BE24_12375 [vicK] activates BE24_12380 [vicR] by phosphorylation.
  Oxygen is linked to BE24_09445 [nreB] (relation type not given).
  BE24_09445 [nreB] activates BE24_09440 [nreC] by phosphorylation.
  BE24_09440 [nreC] induces expression of BE24_09435 [narT], BE24_09450 [nreA], BE24_09445 [nreB], BE24_09440 [nreC], narZ, narH and BE24_09460 [narJ].
  BE24_11485 [saeS] activates BE24_11490 [saeR] by phosphorylation.
  BE24_01050 [graS] activates BE24_01045 [graR] by phosphorylation.
  BE24_01045 [graR] induces expression of BE24_04095 [mprF], BE24_02050 [dltA], BE24_02055 [dltB], BE24_02060 [dltC] and BE24_02065 [dltD].
  BE24_04475 [arlS] activates BE24_04480 [arlR] by phosphorylation.
  (S)-Malate is linked to BE24_00600 [yufL] (relation type not given).
  BE24_00600 [yufL] activates BE24_00605 [malR].
  BE24_00605 [malR] induces expression of BE24_00650 [ME2]/BE24_06145 [ME2] and BE24_00645 [maeN].
  BE24_09685 [lytS] activates BE24_09690 [lytT] by phosphorylation.
  BE24_09690 [lytT] induces expression of BE24_09695 [lrgA] and BE24_09700 [lrgB].
  BE24_07645 [agrD] is linked to BE24_07650 [agrC] via AIP-1/AIP-2/AIP-3.
  BE24_07650 [agrC] activates BE24_07655 [agrA] by phosphorylation.

Genes:
  BE24_06100: histidine kinase [K07636; EC 2.7.13.3]
  BE24_06105: PhoP family transcriptional regulator [K07658]
  BE24_09020: alkaline phosphatase [K01077; EC 3.1.3.1]
  BE24_04290: thioredoxine reductase [K02040]
  BE24_06295: serine protease [K04771; EC 3.4.21.107]
  BE24_02460: serine protease [K04771; EC 3.4.21.107]
  BE24_13140: hypothetical protein [K07793]
  BE24_11925: transporter [K07793]
  BE24_11930: hypothetical protein [K07794]
  BE24_13130: hypothetical protein [K07795]
  BE24_04795: histidine kinase [K07651; EC 2.7.13.3]
  BE24_04800: transcriptional regulator [K07775]
  BE24_12375: histidine kinase [K07652; EC 2.7.13.3]
  BE24_12380: PhoP family transcriptional regulator [K07668]
  BE24_12480: chromosomal replication initiation protein [K02313]
  BE24_11485: histidine kinase [K10681; EC 2.7.13.3]
  BE24_11490: Response regulator SaeR [K10682]
  BE24_10470: bacitracin ABC transporter ATP-binding protein [K11631]
  BE24_10465: bacitracin ABC transporter permease [K11632]
  BE24_01050: histidine kinase [K19077; EC 2.7.13.3]
  BE24_01045: response regulator GraR [K19078]
  BE24_02050: alanine-phosphoribitol ligase [K03367; EC 6.1.1.13]
  BE24_02055: D-alanine transfer protein DltB [K03739]
  BE24_02060: alanine-phosphoribitol ligase [K14188; EC 6.1.1.13]
  BE24_02065: D-alanyl-lipoteichoic acid biosynthesis protein [K03740]
  BE24_04095: phosphatidylglycerol lysyltransferase [K14205; EC 2.3.2.3]
  BE24_07450: D-Ala-D-Ala carboxypeptidase [K07260; EC 3.4.17.14]
  BE24_13480: D-Ala-D-Ala carboxypeptidase [K07260; EC 3.4.17.14]
  BE24_04475: histidine kinase [K18940; EC 2.7.13.3]
  BE24_04480: response regulator ArlR [K18941]
  BE24_02165: kinase [K06347]
  BE24_00600: histidine kinase [K11614; EC 2.7.13.3]
  BE24_00605: transcriptional regulator [K11615]
  BE24_00650: malate dehydrogenase [K00027; EC 1.1.1.38]
  BE24_06145: malate dehydrogenase [K00027; EC 1.1.1.38]
  BE24_00645: malate permease [K11616]
  BE24_09685: histidine kinase [K07704; EC 2.7.13.3]
  BE24_09690: two-component response regulator [K07705]
  BE24_09695: antiholin LrgA [K05338]
  BE24_09700: antiholin LrgB [K05339]
  BE24_07640: accessory gene regulator AgrB [K07813]
  BE24_07645: cyclic lactone autoinducer peptide [K07800]
  BE24_07650: histidine kinase [K07706; EC 2.7.13.3]
  BE24_07655: histidine kinase [K07707]
  narZ (BE24_09470): nitrate reductase [K00370; EC 1.7.5.1, 1.7.99.-]
  narH (BE24_09465): nitrate reductase [K00371; EC 1.7.5.1, 1.7.99.-]
  BE24_09460: nitrate reductase [K00373]
  BE24_03880: hypothetical protein [K07778; EC 2.7.13.3]
  BE24_03885: transcriptional regulator [K07693]
  BE24_00430: fatty acid desaturase [K10255; EC 1.14.19.23, 1.14.19.45]
  BE24_07345: histidine kinase [K07681; EC 2.7.13.3]
  BE24_07340: LuxR family transcriptional regulator [K07694]
  BE24_07350: transporter [K11622]
  BE24_09445: histidine kinase [K07683; EC 2.7.13.3]
  BE24_09440: LuxR family transcriptional regulator [K07696]
  BE24_09450: NreA [K10851]
  BE24_09435: nitrate transporter NarT [K10850]
  BE24_03850: glutamine synthetase [K01915; EC 6.3.1.2]
  BE24_11525: glutamine synthetase [K01915; EC 6.3.1.2]
  BE24_00660: acetyl-CoA acetyltransferase [K00626; EC 2.3.1.9]
  BE24_10340: acetyl-CoA acetyltransferase [K00626; EC 2.3.1.9]
  BE24_00470: C4-dicarboxylate ABC transporter permease [K11690]
  BE24_02750: cytochrome D ubiquinol oxidase subunit I [K00425; EC 7.1.1.7]
  BE24_02755: cytochrome D ubiquinol oxidase subunit II [K00426; EC 7.1.1.7]
  BE24_07325: protein tyrosine phosphatase [K25307; EC 3.1.3.48]
  BE24_00245: UDP-N-acetylglucosamine 2-epimerase [K01791; EC 5.1.3.14]
  BE24_08025: UDP-N-acetylglucosamine 2-epimerase [K01791; EC 5.1.3.14]
